filtered-Reactions.tbl (DriesClose/Validation-PaRMMoSaHN): ethylmalonyl-CoA pathway
Organism: an organism or community that the file does not name
11 reactions and 3 genes.

- 2 Acetyl-CoA <-> CoA + Acetoacetyl-CoA in the cytosol. Acetyl-CoA:acetyl-CoA C-acetyltransferase (EC 2.3.1.16, 2.3.1.9), encoded by MAHDIM_08525 or MAHDIM_10125.
- H+ + NADPH + Acetoacetyl-CoA -> NADP + (R)-3-Hydroxybutanoyl-CoA in the cytosol. (R)-3-Hydroxybutanoyl-CoA:NADP+ oxidoreductase (EC 1.1.1.36), encoded by MAHDIM_04620.
- 2 H+ + NADPH + Acetoacetyl-CoA -> NADP + 3-Hydroxybutanoyl-CoA in the cytosol. (S)-3-Hydroxybutanoyl-CoA:NADP+ oxidoreductase (EC 1.1.1.36), encoded by MAHDIM_04620.
- NAD + M_3_Hydroxybutyryl_CoA <-> 2 H+ + NADH + Acetoacetyl-CoA in the cytosol. 3_Hydroxybutyryl_CoA_reductase (EC 1.1.1.36), encoded by MAHDIM_04620.
- Acetyl-CoA + Butyryl-CoA <-> CoA + 3-Oxohexanoyl-CoA in the cytosol. butanoyl-CoA:acetyl-CoA C-butanoyltransferase (EC 2.3.1.9, 2.3.1.16), encoded by MAHDIM_08525 or MAHDIM_10125.
- H+ + NADPH + 3-Oxohexanoyl-CoA <-> NADP + (R)-Hydroxyhexanoyl-CoA in the cytosol. (3R)-3-Hydroxyacyl-CoA:NADP+ oxidoreductase (EC 1.1.1.36), encoded by MAHDIM_04620.
- NADP + (R)-3-Hydroxyacyl-CoA <-> H+ + NADPH + 3-Oxoacyl-CoA in the cytosol. (3R)-3-Hydroxyacyl-CoA:NADP+ oxidoreductase (EC 1.1.1.36), encoded by MAHDIM_04620.
- H+ + NADPH + 3-Oxodecanoyl-CoA <-> NADP + (R)-Hydroxydecanoyl-CoA in the cytosol. (3R)-3-Hydroxyacyl-CoA:NADP+ oxidoreductase (EC 1.1.1.36), encoded by MAHDIM_04620.
- H+ + NADPH + 3-Oxododecanoyl-CoA <-> NADP + (R)-3-Hydroxydodecanoyl-CoA in the cytosol. (R)-Hydroxyacyl-CoA:NADP oxidoreductase (EC 1.1.1.36), encoded by MAHDIM_04620.
- H+ + NADPH + 3-Oxotetradecanoyl-CoA <-> NADP + (R)-3-hydroxytetradecanoyl-coa in the cytosol. (3R)-3-Hydroxyacyl-CoA:NADP+ oxidoreductase (EC 1.1.1.36), encoded by MAHDIM_04620.
- H+ + NADPH + 3-Oxooctanoyl-CoA <-> NADP + (R)-Hydroxyoctanoyl-CoA in the cytosol. (3R)-3-Hydroxyacyl-CoA:NADP+ oxidoreductase (EC 1.1.1.36), encoded by MAHDIM_04620.